AGORA2 Salmonella enterica subsp enterica serovar Enteritidis str 648902 6 8: Nitrogen metabolism
Organism: Salmonella enterica subsp enterica serovar Enteritidis str 648902 6 8
4 reactions and 4 genes.

1. NADH:hydroxylamine oxidoreductase (HAMNOR)
   H2O + NAD+ + Ammonium ⇌ 2 H+ + Hydroxylamine + NADH  (cytosol)
   Genes: SEEE0268_RS40660 or WP_000458786.1

2. nitric oxide dioxygenase (NODOx), EC 1.14.12.17
   NADH + 2 Nitric oxide + 2 O2 → H+ + NAD+ + 2 Nitrate  (cytosol)
   Genes: 984225.3.3040_88.peg

3. nitric oxide dioxygenase (NODOy), EC 1.14.12.17
   NADPH + 2 Nitric oxide + 2 O2 → H+ + NADP+ + 2 Nitrate  (cytosol)
   Genes: 984225.3.3040_88.peg

4. Ureidoglycolate hydrolase (UGLYCH), EC 3.5.3.19
   H2O + 2 H+ + (-)-Ureidoglycolate → CO2 + glyoxylate + 2 Ammonium  (cytosol)
   Genes: SEEE0268_RS32305